A KEGG organism pathway
Organism: Brucella abortus S19 (Prokaryotes > Bacteria > Alphaproteobacteria > Brucella)
Genes are placed on KEGG's reference pathway by orthology. The organism may not use every step.

## Reactions
  Adipyl-CoA => 5-Carboxy-2-pentenoyl-CoA. Adipyl-CoA + FAD <=> 5-Carboxy-2-pentenoyl-CoA + FADH2 (R06943, EC 1.3.99.-). Catalysed by acyl-CoA dehydrogenase: BAbS19_II02040, BAbS19_II09750.
  5-Carboxy-2-pentenoyl-CoA => (3S)-3-Hydroxyadipyl-CoA. 5-Carboxy-2-pentenoyl-CoA + H2O <=> (3S)-3-Hydroxyadipyl-CoA (R06942, EC 4.2.1.17). Catalysed by enoyl-CoA hydratase: BAbS19_I20460, BAbS19_II09740; 3-hydroxyacyl-CoA dehydrogenase / enoyl-CoA hydratase / 3-hydroxybutyryl-CoA epimerase: BAbS19_II04190.
  (3S)-3-Hydroxyadipyl-CoA => 3-Oxoadipyl-CoA. (3S)-3-Hydroxyadipyl-CoA + NAD+ <=> 3-Oxoadipyl-CoA + NADH + H+ (R06941, EC 1.1.1.35). Catalysed by 3-hydroxyacyl-CoA dehydrogenase / enoyl-CoA hydratase / 3-hydroxybutyryl-CoA epimerase: BAbS19_II04190.

The pathway described above: Caprolactam degradation - Brucella abortus S19
KEGG pathway bmc00930
Class: Metabolism > Xenobiotics biodegradation and metabolism
